A KEGG organism pathway
Organism: Tsukamurella sp. PLM1 (Prokaryotes > Bacteria > Actinomycetota > Tsukamurella) (part 6 of 7)
Derived from the reference map by orthology, which does not show that the pathway is active here.

[Further reactions]
  dAMP <=> Deoxyadenosine. dAMP + H2O <=> Deoxyadenosine + Orthophosphate (R02088, EC 3.1.3.5). Catalysed by 5'-nucleotidase: MTP03_24340; 5'-nucleotidase: nagD; 5'/3'-nucleotidase: MTP03_15040.
  Deoxyadenosine <=> Deoxyinosine. Deoxyadenosine + H2O <=> Deoxyinosine + Ammonia (R02556, EC 3.5.4.4). Catalysed by adenosine deaminase: add.
  Deoxyadenosine <=> Adenine. Deoxyadenosine + Orthophosphate <=> Adenine + 2-Deoxy-D-ribose 1-phosphate (R02557, EC 2.4.2.1). Catalysed by purine-nucleoside phosphorylase: MTP03_37310.
  Methanesulfonic acid <=> Sulfite. Methanesulfonic acid + Reduced FMN + Oxygen <=> FMN + Sulfite + H2O + Formaldehyde (R10206, EC 1.14.14.34, 1.14.14.5). Catalysed by FMN reductase: MTP03_22370; alkanesulfonate monooxygenase: MTP03_15470.
  L-Methionine <=> L-Methionine S-oxide. L-Methionine + Thioredoxin disulfide + H2O <=> L-Methionine S-oxide + Thioredoxin (R02025, EC 1.8.4.14). Catalysed by L-methionine (R)-S-oxide reductase: MTP03_01800.
  Cob(I)yrinate a,c diamide <=> Adenosyl cobyrinate a,c diamide. Cob(I)yrinate a,c diamide + ATP <=> Adenosyl cobyrinate a,c diamide + Triphosphate (R05220, EC 2.5.1.17). Catalysed by cob(I)alamin adenosyltransferase: MTP03_13170; cob(I)alamin adenosyltransferase: cobO.
  1-(5'-Phosphoribosyl)-5-amino-4-imidazolecarboxamide <=> 5-Amino-4-imidazolecarboxyamide. 1-(5'-Phosphoribosyl)-5-amino-4-imidazolecarboxamide + Diphosphate <=> 5-Amino-4-imidazolecarboxyamide + 5-Phospho-alpha-D-ribose 1-diphosphate (R04378, EC 2.4.2.7). Catalysed by adenine phosphoribosyltransferase: apt.
  Inosine <=> Hypoxanthine. Inosine + H2O <=> Hypoxanthine + D-Ribose (R01770, EC 3.2.2.1). Catalysed by purine nucleosidase: MTP03_23960.
  Hypoxanthine <=> Deoxyinosine. Deoxyinosine + Orthophosphate <=> Hypoxanthine + 2-Deoxy-D-ribose 1-phosphate (R02748, EC 2.4.2.1). Catalysed by purine-nucleoside phosphorylase: MTP03_37310.
  IMP <=> Hypoxanthine. IMP + Diphosphate <=> Hypoxanthine + 5-Phospho-alpha-D-ribose 1-diphosphate (R01132, EC 2.4.2.8). Catalysed by hypoxanthine phosphoribosyltransferase: hpt.
  IMP <=> GMP. IMP + Ammonia + NADP+ <=> GMP + NADPH + H+ (R01134, EC 1.7.1.7). Catalysed by GMP reductase: MTP03_25890.
  Dimethylallyl diphosphate <=> tRNA containing 6-isopentenyladenosine. Dimethylallyl diphosphate + tRNA adenine <=> Diphosphate + tRNA containing 6-isopentenyladenosine (R01122, EC 2.5.1.75). Catalysed by tRNA dimethylallyltransferase: miaA (MTP03_19890).
  3-Methyl-2-oxobutanoic acid <=> L-Valine. L-Valine + Pyruvate <=> 3-Methyl-2-oxobutanoic acid + L-Alanine (R01215, EC 2.6.1.66). Catalysed by alanine-synthesizing transaminase: MTP03_03480, MTP03_17300.
  D-Fructose <=> D-Fructose 6-phosphate. ATP + D-Fructose <=> ADP + D-Fructose 6-phosphate (R00760, EC 2.7.1.4). Catalysed by fructokinase: MTP03_04310.
  D-Fructose 1-phosphate <=> Glycerone phosphate. D-Fructose 1-phosphate <=> Glycerone phosphate + D-Glyceraldehyde (R02568, EC 4.1.2.13). Catalysed by fructose-bisphosphate aldolase, class II: MTP03_04220, MTP03_37070.
  D-Fructose 1-phosphate <=> D-Fructose 1,6-bisphosphate. ATP + D-Fructose 1-phosphate <=> ADP + D-Fructose 1,6-bisphosphate (R13203, EC 2.7.1.56). Catalysed by 1-phosphofructokinase: MTP03_01910.
  D-Fructose <=> D-Fructose 1-phosphate. Protein N(pi)-phospho-L-histidine + D-Fructose <=> Protein histidine + D-Fructose 1-phosphate (R03232, EC 2.7.1.202). Catalysed by fructose PTS system EIIBC or EIIC component: MTP03_01920.
  alpha-D-Glucose <=> beta-D-Glucose (R01602, EC 5.1.3.3). Catalysed by aldose 1-epimerase: galM.
  beta-D-Glucose <=> beta-D-Glucose 6-phosphate. ATP + beta-D-Glucose <=> ADP + beta-D-Glucose 6-phosphate (R01600, EC 2.7.1.2). Catalysed by glucokinase: MTP03_11760, MTP03_30220.
  beta-D-Glucose <=> beta-D-Glucose 6-phosphate. Polyphosphate + beta-D-Glucose <=> Polyphosphate + beta-D-Glucose 6-phosphate (R02187, EC 2.7.1.63). Catalysed by polyphosphate glucokinase: MTP03_20750.
  alpha-D-Glucose 6-phosphate <=> alpha-D-Glucose. Protein N(pi)-phospho-L-histidine + D-Glucose <=> Protein histidine + alpha-D-Glucose 6-phosphate (R02738, EC 2.7.1.199). Catalysed by sugar PTS system EIIA component: nagE (MTP03_07420).
  CTP <=> CMP. CTP + H2O <=> CMP + Diphosphate (R00515, EC 3.6.1.9, 3.6.1.-). Catalysed by nucleoside triphosphate diphosphatase: MTP03_10110; nucleoside triphosphate pyrophosphatase: maf (MTP03_36730).
  CMP <=> Cytidine. CMP + H2O <=> Cytidine + Orthophosphate (R00511, EC 3.1.3.5). Catalysed by 5'-nucleotidase: MTP03_24340; 5'-nucleotidase: nagD; 5'/3'-nucleotidase: MTP03_15040.
  Cytidine <=> Uridine. Cytidine + H2O <=> Uridine + Ammonia (R01878, EC 3.5.4.5). Catalysed by cytidine deaminase: MTP03_37450.
  CDP <=> CMP. ATP + CMP <=> ADP + CDP (R00512, EC 2.7.4.25). Catalysed by CMP/dCMP kinase: cmk (MTP03_26430).
  dCTP <=> dUTP. dCTP + H2O <=> dUTP + Ammonia (R02325, EC 3.5.4.13). Catalysed by dCTP deaminase: dcd (MTP03_03450).
  dUDP <=> dUMP. ATP + dUMP <=> ADP + dUDP (R02098, EC 2.7.4.9). Catalysed by dTMP kinase: MTP03_36380.
  L-3-Aminobutyryl-CoA <=> Crotonoyl-CoA. L-3-Aminobutyryl-CoA <=> Crotonoyl-CoA + Ammonia (R03030, EC 4.3.1.14). Catalysed by 3-aminobutyryl-CoA ammonia-lyase: kal (MTP03_33740).
  D-Proline <=> 1-Pyrroline-2-carboxylate. D-Proline + Oxygen <=> 1-Pyrroline-2-carboxylate + Hydrogen peroxide (R02894, EC 1.4.3.3). Catalysed by D-amino-acid oxidase: MTP03_39660.
  L-Serine <=> Dehydroalanine. L-Serine <=> Dehydroalanine + H2O (R00590, EC 4.3.1.17). Catalysed by L-serine dehydratase: sdaA.
  L-Serine <=> L-Cysteine. L-Serine + Hydrogen sulfide <=> L-Cysteine + H2O (R00891, EC 4.2.1.22). Catalysed by cystathionine beta-synthase: MTP03_10570.
  L-Serine <=> 5,10-Methylenetetrahydromethanopterin. L-Serine + 5,6,7,8-Tetrahydromethanopterin <=> 5,10-Methylenetetrahydromethanopterin + Glycine + H2O (R09099, EC 2.1.2.1). Catalysed by glycine hydroxymethyltransferase: glyA.
  D-Glycerate <=> 2-Hydroxy-3-oxopropanoate. D-Glycerate + NAD+ <=> 2-Hydroxy-3-oxopropanoate + NADH + H+ (R01745, EC 1.1.1.60). Catalysed by 2-hydroxy-3-oxopropionate reductase: MTP03_13580.
  D-Glycerate <=> 2-Hydroxy-3-oxopropanoate. D-Glycerate + NADP+ <=> 2-Hydroxy-3-oxopropanoate + NADPH + H+ (R01747, EC 1.1.1.60). Catalysed by 2-hydroxy-3-oxopropionate reductase: MTP03_13580.
  Chitobiose <=> N-Acetyl-D-glucosamine. Chitobiose + H2O <=> 2 N-Acetyl-D-glucosamine (R00022, EC 3.2.1.52). Catalysed by beta-N-acetylhexosaminidase: lpqI (MTP03_03160), MTP03_16860.
  Protoporphyrin <=> Magnesium protoporphyrin. ATP + Protoporphyrin + Magnesium cation + H2O <=> ADP + Orthophosphate + Magnesium protoporphyrin + 2 H+ (R03877, EC 6.6.1.1). Catalysed by magnesium chelatase subunit D: MTP03_18610; magnesium chelatase subunit I: MTP03_08810.
  Heme <=> Heme O. Heme + H2O + trans,trans-Farnesyl diphosphate <=> Heme O + Diphosphate (R07411, EC 2.5.1.141). Catalysed by heme o synthase: MTP03_28420.
  Heme O <=> Heme A. Heme O + H2O + 2 Acceptor <=> Heme A + 2 Reduced acceptor (R07412, EC 1.17.99.9). Catalysed by heme a synthase: MTP03_28360.
  Hydroxyproline <=> L-1-Pyrroline-3-hydroxy-5-carboxylate. Hydroxyproline + NAD+ <=> L-1-Pyrroline-3-hydroxy-5-carboxylate + NADH + H+ (R03291, EC 1.5.1.2). Catalysed by pyrroline-5-carboxylate reductase: proC.
  Hydroxyproline <=> L-1-Pyrroline-3-hydroxy-5-carboxylate. Hydroxyproline + NADP+ <=> L-1-Pyrroline-3-hydroxy-5-carboxylate + NADPH + H+ (R03293, EC 1.5.1.2). Catalysed by pyrroline-5-carboxylate reductase: proC.
  alpha-D-Ribose 1-phosphate <=> D-Ribose 5-phosphate (R01057, EC 5.4.2.2). Catalysed by phosphoglucomutase: MTP03_35030.
  UMP <=> UTP. UTP + H2O <=> UMP + Diphosphate (R00662, EC 3.6.1.9, 3.6.1.-). Catalysed by nucleoside triphosphate diphosphatase: MTP03_10110; nucleoside triphosphate pyrophosphatase: maf.
  UMP <=> Uridine. UMP + H2O <=> Uridine + Orthophosphate (R00963, EC 3.1.3.5). Catalysed by 5'-nucleotidase: MTP03_24340; 5'-nucleotidase: nagD; 5'/3'-nucleotidase: MTP03_15040.
  UMP <=> Uracil. UMP + Diphosphate <=> Uracil + 5-Phospho-alpha-D-ribose 1-diphosphate (R00966, EC 2.4.2.9). Catalysed by uracil phosphoribosyltransferase: upp (MTP03_37350); pyrimidine operon attenuation protein / uracil phosphoribosyltransferase: pyrR (MTP03_29390).
  Thiamin diphosphate <=> Thiamin monophosphate. Thiamin diphosphate + H2O <=> Thiamin monophosphate + Orthophosphate (R00615, EC 3.6.1.-). Catalysed by ribosome biogenesis GTPase / thiamine phosphate phosphatase: MTP03_36050.
  Thiamin diphosphate <=> Thiamin triphosphate. Thiamin diphosphate + ADP <=> Thiamin triphosphate + AMP (R11319, EC 2.7.4.3). Catalysed by adenylate kinase: adk.
  Inositol 1-phosphate <=> myo-Inositol. Inositol 1-phosphate + H2O <=> myo-Inositol + Orthophosphate (R01185, EC 3.1.3.25). Catalysed by myo-inositol-1(or 4)-monophosphatase: impA.
  myo-Inositol <=> 2,4,6/3,5-Pentahydroxycyclohexanone. myo-Inositol + NAD+ <=> 2,4,6/3,5-Pentahydroxycyclohexanone + NADH + H+ (R01183, EC 1.1.1.18). Catalysed by myo-inositol 2-dehydrogenase / D-chiro-inositol 1-dehydrogenase: iolG (MTP03_32940), MTP03_33070.
  2,4,6/3,5-Pentahydroxycyclohexanone <=> 3D-3,5/4-Trihydroxycyclohexane-1,2-dione. 2,4,6/3,5-Pentahydroxycyclohexanone <=> 3D-3,5/4-Trihydroxycyclohexane-1,2-dione + H2O (R02782, EC 4.2.1.44). Catalysed by inosose dehydratase: MTP03_32950.
  3D-3,5/4-Trihydroxycyclohexane-1,2-dione <=> 5-Deoxy-D-glucuronate. 3D-3,5/4-Trihydroxycyclohexane-1,2-dione + H2O <=> 5-Deoxy-D-glucuronate (R08603, EC 3.7.1.22). Catalysed by 3D-(3,5/4)-trihydroxycyclohexane-1,2-dione acylhydrolase (decyclizing): MTP03_32960.
  5-Deoxy-D-glucuronate <=> 2-Deoxy-5-keto-D-gluconic acid (R08503, EC 5.3.1.30). Catalysed by 5-deoxy-glucuronate isomerase: MTP03_32970.
  1-Phosphatidyl-D-myo-inositol <=> Phosphatidyl-myo-inositol monomannoside. GDP-D-mannose + 1-Phosphatidyl-D-myo-inositol <=> GDP + Phosphatidyl-myo-inositol monomannoside (R12038, EC 2.4.1.345). Catalysed by phosphatidyl-myo-inositol alpha-mannosyltransferase: MTP03_21190.
  Triacylated phosphatidyl-myo-inositol monomannoside <=> Triacylated phosphatidyl-myo-inositol dimannoside. GDP-D-mannose + Triacylated phosphatidyl-myo-inositol monomannoside <=> GDP + Triacylated phosphatidyl-myo-inositol dimannoside (R12041, EC 2.4.1.346). Catalysed by phosphatidyl-myo-inositol dimannoside synthase: MTP03_30290.
  Phosphatidyl-myo-inositol monomannoside <=> Phosphatidyl-myo-inositol dimannoside. GDP-D-mannose + Phosphatidyl-myo-inositol monomannoside <=> GDP + Phosphatidyl-myo-inositol dimannoside (R12040, EC 2.4.1.346). Catalysed by phosphatidyl-myo-inositol dimannoside synthase: MTP03_30290.
  Menaquinone <=> Menaquinol. Menaquinone + H+ + NADH <=> Menaquinol + NAD+ (R02964, EC 1.6.5.2). Catalysed by NAD(P)H dehydrogenase (quinone): MTP03_26320.
  2-Polyprenyl-6-methoxy-1,4-benzoquinone <=> 2-Polyprenyl-3-methyl-6-methoxy-1,4-benzoquinone. 2-Polyprenyl-6-methoxy-1,4-benzoquinone + S-Adenosyl-L-methionine <=> 2-Polyprenyl-3-methyl-6-methoxy-1,4-benzoquinone + S-Adenosyl-L-homocysteine (R08774). Catalysed by demethylmenaquinone methyltransferase / 2-methoxy-6-polyprenyl-1,4-benzoquinol methylase: MTP03_06230.
  Links Ubiquinol and Ubiquinone. 2 Ubiquinol + Oxygen + 4 H+ <=> 2 Ubiquinone + 2 H2O + 4 H+ (R11325, EC 7.1.1.7). Catalysed by cytochrome bd ubiquinol oxidase subunit I: MTP03_40250; cytochrome bd ubiquinol oxidase subunit II: MTP03_40230.
  meso-2,6-Diaminoheptanedioate <=> UDP-N-acetylmuramoyl-L-alanyl-gamma-D-glutamyl-meso-2,6-diaminopimelate. ATP + UDP-N-acetylmuramoyl-L-alanyl-D-glutamate + meso-2,6-Diaminoheptanedioate <=> ADP + Orthophosphate + UDP-N-acetylmuramoyl-L-alanyl-gamma-D-glutamyl-meso-2,6-diaminopimelate (R02788, EC 6.3.2.13). Catalysed by UDP-N-acetylmuramoyl-L-alanyl-D-glutamate--2,6-diaminopimelate ligase: murE (MTP03_29940).
  UDP-N-acetylmuramoyl-L-alanyl-gamma-D-glutamyl-meso-2,6-diaminopimelate <=> UDP-N-acetylmuramoyl-L-alanyl-D-glutamyl-6-carboxy-L-lysyl-D-alanyl-D-alanine. ATP + UDP-N-acetylmuramoyl-L-alanyl-gamma-D-glutamyl-meso-2,6-diaminopimelate + D-Alanyl-D-alanine <=> ADP + Orthophosphate + UDP-N-acetylmuramoyl-L-alanyl-D-glutamyl-6-carboxy-L-lysyl-D-alanyl-D-alanine (R04617, EC 6.3.2.10). Catalysed by UDP-N-acetylmuramoyl-tripeptide--D-alanyl-D-alanine ligase: MTP03_29930.
  UDP-N-acetylmuramoyl-L-alanyl-D-glutamyl-6-carboxy-L-lysyl-D-alanyl-D-alanine <=> Undecaprenyl-diphospho-N-acetylmuramoyl-L-alanyl-D-glutamyl-meso-2,6-diaminopimeloyl-D-alanyl-D-alanine. UDP-N-acetylmuramoyl-L-alanyl-D-glutamyl-6-carboxy-L-lysyl-D-alanyl-D-alanine + di-trans,poly-cis-Undecaprenyl phosphate <=> UMP + Undecaprenyl-diphospho-N-acetylmuramoyl-L-alanyl-D-glutamyl-meso-2,6-diaminopimeloyl-D-alanyl-D-alanine (R05630, EC 2.7.8.13). Catalysed by phospho-N-acetylmuramoyl-pentapeptide-transferase: mraY (MTP03_29910).
  UDP-glucose <=> D-Glucose 1-phosphate. UDP-glucose + H2O <=> UMP + D-Glucose 1-phosphate (R00287, EC 3.6.1.9). Catalysed by nucleoside triphosphate diphosphatase: MTP03_10110.
  Sucrose <=> D-Glucose + D-Fructose. Sucrose + H2O <=> D-Fructose + D-Glucose (R00801, EC 3.2.1.20, 3.2.1.26). Catalysed by alpha-glucosidase: MTP03_15830; beta-fructofuranosidase: cscA (MTP03_17420).
  alpha,alpha-Trehalose <=> D-Glucose. alpha,alpha-Trehalose + H2O <=> 2 D-Glucose (R00010, EC 3.2.1.28). Catalysed by alpha,alpha-trehalase: MTP03_32140.
  UDP-glucose <=> alpha,alpha'-Trehalose 6-phosphate. UDP-glucose + alpha-D-Glucose 6-phosphate <=> UDP + alpha,alpha'-Trehalose 6-phosphate (R02737, EC 2.4.1.15). Catalysed by trehalose 6-phosphate synthase: otsA (MTP03_41010).
  alpha,alpha'-Trehalose 6-phosphate <=> alpha,alpha-Trehalose. alpha,alpha'-Trehalose 6-phosphate + H2O <=> alpha,alpha-Trehalose + Orthophosphate (R02778, EC 3.1.3.12). Catalysed by trehalose 6-phosphate phosphatase: otsB (MTP03_41020).
  Cellobiose <=> D-Glucose. Cellobiose + H2O <=> 2 D-Glucose (R00306, EC 3.2.1.21). Catalysed by beta-glucosidase: MTP03_16870.
  Cellodextrin <=> Cellobiose. Cellodextrin + (n-2) H2O <=> (n-2) D-Glucose + Cellobiose (R02887, EC 3.2.1.21). Catalysed by beta-glucosidase: MTP03_16870.
  beta-D-Glucoside <=> D-Glucose. beta-D-Glucoside + H2O <=> D-Glucose + ROH (R03527, EC 3.2.1.21). Catalysed by beta-glucosidase: MTP03_16870.
  D-Glucuronolactone <=> D-Glucarate. D-Glucuronolactone + NAD+ + 2 H2O <=> D-Glucarate + NADH + H+ (R02957, EC 1.2.1.3). Catalysed by aldehyde dehydrogenase (NAD+): MTP03_07050, MTP03_07180, MTP03_14530, MTP03_14610, MTP03_41680.
  O-Succinyl-L-homoserine <=> 2-Oxobutanoate. O-Succinyl-L-homoserine + H2O <=> 2-Oxobutanoate + Succinate + Ammonia (R00999, EC 2.5.1.48). Catalysed by cystathionine gamma-synthase: MTP03_10580.
  O-Succinyl-L-homoserine <=> L-Homocysteine. O-Succinyl-L-homoserine + Hydrogen sulfide <=> L-Homocysteine + Succinate (R01288, EC 2.5.1.48, 2.5.1.-). Catalysed by cystathionine gamma-synthase: MTP03_10580; O-succinylhomoserine sulfhydrylase: metZ (MTP03_04440).
  Indole-3-acetaldehyde <=> Indole-3-acetate. Indole-3-acetaldehyde + NAD+ + H2O <=> Indole-3-acetate + NADH + H+ (R02678, EC 1.2.1.3). Catalysed by aldehyde dehydrogenase (NAD+): MTP03_07050, MTP03_07180, MTP03_14530, MTP03_14610, MTP03_41680.
  (Indol-3-yl)acetamide <=> Indole-3-acetate. (Indol-3-yl)acetamide + H2O <=> Indole-3-acetate + Ammonia (R03096, EC 3.5.1.4). Catalysed by amidase: amiE_1, MTP03_06080, amiE_2.
  Phenylacetyl-CoA <=> Phenylacetic acid. Phenylacetyl-CoA + H2O <=> Phenylacetic acid + CoA (R09840, EC 3.1.2.-). Catalysed by acyl-CoA thioesterase: paaI (MTP03_36910).
  3,4-Dihydroxyphenylacetaldehyde <=> 3,4-Dihydroxyphenylacetate. 3,4-Dihydroxyphenylacetaldehyde + NAD+ + H2O <=> 3,4-Dihydroxyphenylacetate + NADH + H+ (R03300, EC 1.2.1.5). Catalysed by aldehyde dehydrogenase (NAD(P)+): MTP03_40950.
  3,4-Dihydroxyphenylacetaldehyde <=> 3,4-Dihydroxyphenylacetate. 3,4-Dihydroxyphenylacetaldehyde + NADP+ + H2O <=> 3,4-Dihydroxyphenylacetate + NADPH + H+ (R03302, EC 1.2.1.5). Catalysed by aldehyde dehydrogenase (NAD(P)+): MTP03_40950.
  3-Hydroxyanthranilate <=> Cinnavalininate. 2 3-Hydroxyanthranilate + 4 Oxygen <=> Cinnavalininate + 2 Superoxide + 2 Hydrogen peroxide + 2 H+ (R02670, EC 1.11.1.21, 1.11.1.6). Catalysed by catalase: MTP03_04930; catalase-peroxidase: MTP03_25390.
  Nicotinate D-ribonucleotide <=> Nicotinate. Nicotinate D-ribonucleotide + Diphosphate + ADP + Orthophosphate <=> Nicotinate + 5-Phospho-alpha-D-ribose 1-diphosphate + ATP + H2O + H+ (R01724, EC 6.3.4.21). Catalysed by nicotinate phosphoribosyltransferase: pncB (MTP03_13700).
  Nicotinate <=> Nicotinamide. Nicotinamide + H2O <=> Nicotinate + Ammonia (R01268, EC 3.5.1.19). Catalysed by nicotinamidase/pyrazinamidase: MTP03_13690.
  Nicotinate D-ribonucleotide <=> Deamino-NAD+. Deamino-NAD+ + H2O <=> AMP + Nicotinate D-ribonucleotide (R03004, EC 3.6.1.22, 3.6.1.9). Catalysed by NAD+ diphosphatase: MTP03_35530; nucleoside triphosphate diphosphatase: MTP03_10110.
  Nicotinate D-ribonucleotide <=> Nicotinate D-ribonucleoside. Nicotinate D-ribonucleotide + H2O <=> Nicotinate D-ribonucleoside + Orthophosphate (R03346, EC 3.1.3.5). Catalysed by 5'-nucleotidase: MTP03_24340; 5'-nucleotidase: nagD; 5'/3'-nucleotidase: MTP03_15040.
  Nicotinate D-ribonucleoside <=> Nicotinate. Nicotinate D-ribonucleoside + Orthophosphate <=> Nicotinate + alpha-D-Ribose 1-phosphate + H+ (R02295, EC 2.4.2.1). Catalysed by purine-nucleoside phosphorylase: MTP03_37310.
  NAD+ <=> Nicotinamide. NAD+ + Histone N6-acetyl-L-lysine + H2O <=> Nicotinamide + Histone-L-lysine + O-Acetyl-ADP-ribose + H+ (R10633, EC 2.3.1.286). Catalysed by NAD-dependent protein deacetylase/lipoamidase: MTP03_13950.
  NAD+ <=> Nicotinamide. NAD+ + Protein N6-acetyl-L-lysine + H2O <=> Nicotinamide + Protein lysine + O-Acetyl-ADP-ribose + H+ (R10634, EC 2.3.1.286). Catalysed by NAD-dependent protein deacetylase/lipoamidase: MTP03_13950.
  NAD+ <=> NADP+. NADPH + NAD+ + H+ <=> NADP+ + NADH + H+ (R13176, EC 7.1.1.1). Catalysed by proton-translocating NAD(P)+ transhydrogenase subunit alpha: pntA (MTP03_02000); proton-translocating NAD(P)+ transhydrogenase subunit beta: pntB (MTP03_02010).
  dGDP <=> dGTP. dGTP + Pyruvate <=> dGDP + Phosphoenolpyruvate (R01858, EC 2.7.1.40). Catalysed by pyruvate kinase: MTP03_11720, pyk.
  dGDP <=> dGMP. ATP + dGMP <=> ADP + dGDP (R02090, EC 2.7.4.8). Catalysed by guanylate kinase: MTP03_29320.
  dCDP <=> dCMP. ATP + dCMP <=> ADP + dCDP (R01665, EC 2.7.4.25). Catalysed by CMP/dCMP kinase: cmk.
  L-Alanine <=> Pyruvate. L-Alanine + NAD+ + H2O <=> Pyruvate + Ammonia + NADH + H+ (R00396, EC 1.4.1.1). Catalysed by alanine dehydrogenase: ald (MTP03_19220).
  L-Alanine <=> D-Alanine (R00401, EC 5.1.1.1). Catalysed by alanine racemase: alr (MTP03_38530).
  Formate <=> CO2. Formate + NAD+ <=> H+ + CO2 + NADH (R00519, EC 1.17.1.9). Catalysed by formate dehydrogenase: MTP03_09980; formate dehydrogenase major subunit: MTP03_11550; formate dehydrogenase iron-sulfur subunit: MTP03_11560.
  4-Guanidinobutanamide <=> 4-Guanidinobutanoate. 4-Guanidinobutanamide + H2O <=> 4-Guanidinobutanoate + Ammonia (R03180, EC 3.5.1.4). Catalysed by amidase: amiE_1, MTP03_06080, amiE_2.
  D-Arginine <=> 5-Guanidino-2-oxopentanoate. D-Arginine + H2O + Oxygen <=> 5-Guanidino-2-oxopentanoate + Ammonia + Hydrogen peroxide (R02923, EC 1.4.3.3). Catalysed by D-amino-acid oxidase: MTP03_39660.
  Indole <=> L-Tryptophan. L-Serine + Indole <=> L-Tryptophan + H2O (R00674, EC 4.2.1.20). Catalysed by tryptophan synthase alpha chain: trpA; tryptophan synthase beta chain: trpB; tryptophan synthase beta chain: MTP03_23860.
  Pyridoxal phosphate <=> Pyridoxamine phosphate. Pyridoxamine phosphate + H2O + Oxygen <=> Pyridoxal phosphate + Ammonia + Hydrogen peroxide (R00277, EC 1.4.3.5). Catalysed by pyridoxamine 5'-phosphate oxidase: MTP03_07950.
  D-Gluconic acid <=> 6-Phospho-D-gluconate. ATP + D-Gluconic acid <=> ADP + 6-Phospho-D-gluconate (R01737, EC 2.7.1.12). Catalysed by gluconokinase: MTP03_24010.
  O-Phospho-L-serine <=> L-Cysteine. O-Phospho-L-serine + Hydrogen sulfide <=> L-Cysteine + Orthophosphate (R07274, EC 2.5.1.47). Catalysed by cysteine synthase: MTP03_05890, MTP03_41920.
  Tryptamine <=> Indole-3-acetaldehyde. Tryptamine + H2O + Oxygen <=> Indole-3-acetaldehyde + Ammonia + Hydrogen peroxide (R02173, EC 1.4.3.4). Catalysed by monoamine oxidase: MTP03_00880, MTP03_00890.
  Androsta-1,4-diene-3,17-dione <=> 9alpha-Hydroxyandrosta-1,4-diene-3,17-dione. Androsta-1,4-diene-3,17-dione + 2 Reduced ferredoxin + 2 H+ + Oxygen <=> 9alpha-Hydroxyandrosta-1,4-diene-3,17-dione + 2 Oxidized ferredoxin + H2O (R09860, EC 1.14.15.30). Catalysed by 3-ketosteroid 9alpha-monooxygenase subunit A: MTP03_43350; 3-ketosteroid 9alpha-monooxygenase subunit B: kshB (MTP03_13380), hmp (MTP03_39520), MTP03_43370.
  3-Hydroxy-9,10-secoandrosta-1,3,5(10)-triene-9,17-dione <=> 3,4-Dihydroxy-9,10-secoandrosta-1,3,5(10)-triene-9,17-dione. 3-Hydroxy-9,10-secoandrosta-1,3,5(10)-triene-9,17-dione + Reduced FMN + Oxygen <=> 3,4-Dihydroxy-9,10-secoandrosta-1,3,5(10)-triene-9,17-dione + FMN + H2O (R09819, EC 1.14.14.12). Catalysed by 3-hydroxy-9,10-secoandrosta-1,3,5(10)-triene-9,17-dione monooxygenase: MTP03_43300; 3-hydroxy-9,10-secoandrosta-1,3,5(10)-triene-9,17-dione monooxygenase reductase component: MTP03_04820, MTP03_43270.
  3,4-Dihydroxy-9,10-secoandrosta-1,3,5(10)-triene-9,17-dione <=> 3-Hydroxy-5,9,17-trioxo-4,5:9,10-disecoandrosta-1(10),2-dien-4-oate. 3,4-Dihydroxy-9,10-secoandrosta-1,3,5(10)-triene-9,17-dione + Oxygen <=> 3-Hydroxy-5,9,17-trioxo-4,5:9,10-disecoandrosta-1(10),2-dien-4-oate (R04597, EC 1.13.11.25). Catalysed by 3,4-dihydroxy-9,10-secoandrosta-1,3,5(10)-triene-9,17-dione 4,5-dioxygenase: MTP03_43280.
  3-Hydroxy-5,9,17-trioxo-4,5:9,10-disecoandrosta-1(10),2-dien-4-oate <=> 3-[(3aS,4S,7aS)-7a-Methyl-1,5-dioxo-octahydro-1H-inden-4-yl]propanoate. 3-Hydroxy-5,9,17-trioxo-4,5:9,10-disecoandrosta-1(10),2-dien-4-oate + H2O <=> 3-[(3aS,4S,7aS)-7a-Methyl-1,5-dioxo-octahydro-1H-inden-4-yl]propanoate + (2Z,4Z)-2-Hydroxyhexa-2,4-dienoate (R09883, EC 3.7.1.17). Catalysed by 4,5:9,10-diseco-3-hydroxy-5,9,17-trioxoandrosta-1(10),2-diene-4-oate hydrolase: MTP03_43290.
  3-[(3aS,4S,7aS)-7a-Methyl-1,5-dioxo-octahydro-1H-inden-4-yl]propanoate <=> 3-[(3aS,4S,7aS)-7a-Methyl-1,5-dioxo-octahydro-1H-inden-4-yl]propanoyl-CoA. ATP + 3-[(3aS,4S,7aS)-7a-Methyl-1,5-dioxo-octahydro-1H-inden-4-yl]propanoate + CoA <=> AMP + Diphosphate + 3-[(3aS,4S,7aS)-7a-Methyl-1,5-dioxo-octahydro-1H-inden-4-yl]propanoyl-CoA (R10769, EC 6.2.1.41). Catalysed by HIP---CoA ligase: MTP03_43180.
  Thymine <=> Thymidine. Thymidine + Orthophosphate <=> Thymine + 2-Deoxy-D-ribose 1-phosphate (R01570, EC 2.4.2.4). Catalysed by thymidine phosphorylase: MTP03_37440.
  dTTP <=> dTMP. dTTP + H2O <=> dTMP + Diphosphate (R11323, EC 3.6.1.9, 3.6.1.-). Catalysed by nucleoside triphosphate diphosphatase: MTP03_10110; nucleoside triphosphate pyrophosphatase: maf.
  Thymidine <=> dTMP. dTMP + H2O <=> Thymidine + Orthophosphate (R01569, EC 3.1.3.5). Catalysed by 5'-nucleotidase: MTP03_24340; 5'-nucleotidase: nagD; 5'/3'-nucleotidase: MTP03_15040.
  7,8-Diaminononanoate <=> 8-Amino-7-(carboxyamino)nonanoate. 7,8-Diaminononanoate + CO2 <=> 8-Amino-7-(carboxyamino)nonanoate (R12933, EC 6.3.3.3). Catalysed by dethiobiotin synthetase: MTP03_22290.
  3-Hydroxypimeloyl-CoA <=> 3-Oxopimeloyl-CoA. 3-Hydroxypimeloyl-CoA + NAD+ <=> 3-Oxopimeloyl-CoA + NADH + H+ (R05305, EC 1.1.1.35). Catalysed by 3-hydroxyacyl-CoA dehydrogenase / enoyl-CoA hydratase / 3-hydroxybutyryl-CoA epimerase: fadB_1, fadB_2.
  3-Oxopimeloyl-CoA <=> Glutaryl-CoA. 3-Oxopimeloyl-CoA + CoA <=> Glutaryl-CoA + Acetyl-CoA (R05586, EC 2.3.1.16). Catalysed by acetyl-CoA acyltransferase: atoB_2, atoB_3.
  Biotin <=> Biotinyl-5'-AMP. ATP + Biotin <=> Diphosphate + Biotinyl-5'-AMP (R01074, EC 6.3.4.15). Catalysed by BirA family transcriptional regulator, biotin operon repressor / biotin---[acetyl-CoA-carboxylase] ligase: MTP03_36680.
  Biotinyl-5'-AMP <=> Holo-[carboxylase]. Biotinyl-5'-AMP + Apo-[carboxylase] <=> AMP + Holo-[carboxylase] (R05145, EC 6.3.4.15). Catalysed by BirA family transcriptional regulator, biotin operon repressor / biotin---[acetyl-CoA-carboxylase] ligase: MTP03_36680.
  (S)-Allantoin <=> (R)(-)-Allantoin (R03925, EC 5.1.99.3). Catalysed by allantoin racemase: MTP03_22570.
  (S)-Ureidoglycine <=> (S)-Ureidoglycolate. (S)-Ureidoglycine + H2O <=> (S)-Ureidoglycolate + Ammonia (R05554, EC 3.5.3.26). Catalysed by (S)-ureidoglycine aminohydrolase: MTP03_22600.
  Urea <=> HCO3-. Urea + 2 H2O <=> HCO3- + 2 Ammonia (R13420, EC 3.5.1.5). Catalysed by urease subunit alpha: MTP03_17590; urease subunit beta: MTP03_17570; urease subunit gamma: ureA (MTP03_17560).
  HCO3- <=> CO2. HCO3- + H+ <=> CO2 + H2O (R10092, EC 4.2.1.1). Catalysed by carbonic anhydrase: MTP03_04980, MTP03_46720.
  ADP-glucose <=> alpha-Maltose 1-phosphate. ADP-glucose + D-Glucose 1-phosphate <=> ADP + alpha-Maltose 1-phosphate (R11530, EC 2.4.1.342). Catalysed by alpha-maltose-1-phosphate synthase: MTP03_12230.
  alpha-Maltose 1-phosphate <=> Amylose. alpha-Maltose 1-phosphate + Amylose(n) <=> Orthophosphate + Amylose(n+2) (R09994, EC 2.4.99.16). Catalysed by starch synthase (maltosyl-transferring): glgE (MTP03_13500).
  Maltose <=> D-Glucose. Maltose + H2O <=> 2 D-Glucose (R00028, EC 3.2.1.20). Catalysed by alpha-glucosidase: MTP03_15830.
  4a-Hydroxytetrahydrobiopterin <=> Dihydrobiopterin. 4a-Hydroxytetrahydrobiopterin <=> Dihydrobiopterin + H2O (R04734, EC 4.2.1.96). Catalysed by 4a-hydroxytetrahydrobiopterin dehydratase: MTP03_38500.
  Tetrahydrobiopterin <=> 7,8-Dihydrobiopterin. Tetrahydrobiopterin + NADP+ <=> 7,8-Dihydrobiopterin + NADPH + H+ (R11765, EC 1.5.1.3). Catalysed by dihydrofolate reductase: MTP03_19440.
  Naringenin <=> Naringenin 7-O-beta-D-glucoside. Naringenin 7-O-beta-D-glucoside + H2O <=> Naringenin + beta-D-Glucose (R13081, EC 3.2.1.21). Catalysed by beta-glucosidase: MTP03_16870.
  Tyramine <=> 4-Hydroxyphenylacetaldehyde. Tyramine + H2O + Oxygen <=> 4-Hydroxyphenylacetaldehyde + Ammonia + Hydrogen peroxide (R02382, EC 1.4.3.4). Catalysed by monoamine oxidase: MTP03_00880, MTP03_00890.
  Ectoine <=> 5-Hydroxyectoine. Ectoine + 2-Oxoglutarate + Oxygen <=> 5-Hydroxyectoine + Succinate + CO2 (R08050, EC 1.14.11.55). Catalysed by ectoine hydroxylase: thpD (MTP03_41310).
  (S)-4-Hydroxymandelonitrile <=> Dhurrin. Dhurrin + H2O <=> (S)-4-Hydroxymandelonitrile + beta-D-Glucose (R10035, EC 3.2.1.21). Catalysed by beta-glucosidase: MTP03_16870.
  Reduced FMN <=> FMN. Reduced FMN + NADP+ <=> FMN + NADPH + H+ (R05706, EC 1.5.1.38). Catalysed by FMN reductase: MTP03_22370.
  Reduced FMN <=> Dimethylbenzimidazole. Reduced FMN + Oxygen <=> Dimethylbenzimidazole + D-Erythrose 4-phosphate + H2O (R09083, EC 1.13.11.79). Catalysed by 5,6-dimethylbenzimidazole synthase: MTP03_00730.
  Formaldehyde <=> Formate. 2 Formaldehyde + H2O <=> Formate + Methanol (R00614, EC 1.2.98.1). Catalysed by formaldehyde dismutase / methanol dehydrogenase: MTP03_02780.
  S-(Hydroxymethyl)glutathione <=> S-Formylglutathione. S-(Hydroxymethyl)glutathione + NAD+ <=> S-Formylglutathione + NADH + H+ (R06983, EC 1.1.1.284). Catalysed by S-(hydroxymethyl)glutathione dehydrogenase / alcohol dehydrogenase: MTP03_33730.
  Dopamine <=> 3,4-Dihydroxyphenylacetaldehyde. Dopamine + H2O + Oxygen <=> 3,4-Dihydroxyphenylacetaldehyde + Ammonia + Hydrogen peroxide (R04300, EC 1.4.3.4). Catalysed by monoamine oxidase: MTP03_00880, MTP03_00890.
  3-Methoxytyramine <=> 3-Methoxy-4-hydroxyphenylacetaldehyde. 3-Methoxytyramine + H2O + Oxygen <=> 3-Methoxy-4-hydroxyphenylacetaldehyde + Hydrogen peroxide + Ammonia (R04890, EC 1.4.3.4). Catalysed by monoamine oxidase: MTP03_00880, MTP03_00890.
  3-Methoxy-4-hydroxyphenylacetaldehyde <=> Homovanillate. 3-Methoxy-4-hydroxyphenylacetaldehyde + NAD+ + H2O <=> Homovanillate + NADH + H+ (R04888, EC 1.2.1.5). Catalysed by aldehyde dehydrogenase (NAD(P)+): MTP03_40950.
  3-Methoxy-4-hydroxyphenylacetaldehyde <=> Homovanillate. 3-Methoxy-4-hydroxyphenylacetaldehyde + NADP+ + H2O <=> Homovanillate + NADPH + H+ (R04889, EC 1.2.1.5). Catalysed by aldehyde dehydrogenase (NAD(P)+): MTP03_40950.
  5-Oxoproline <=> L-Glutamate. ATP + 5-Oxoproline + 2 H2O <=> ADP + Orthophosphate + L-Glutamate (R00251, EC 3.5.2.9). Catalysed by 5-oxoprolinase (ATP-hydrolysing) subunit A: MTP03_05110.
  Propanoate <=> Propanoyl-CoA. ATP + Propanoate + CoA <=> AMP + Diphosphate + Propanoyl-CoA (R00925, EC 6.2.1.1, 6.2.1.17). Catalysed by acetyl-CoA synthetase: acs_1, acs_2, acsA; propionyl-CoA synthetase: prpE (MTP03_30160).
  Propanoate <=> Propanoyl phosphate. ATP + Propanoate <=> ADP + Propanoyl phosphate (R01353, EC 2.7.2.1). Catalysed by acetate kinase: ackA.
  D-Tagatose 6-phosphate <=> D-Tagatose 1,6-bisphosphate. D-Tagatose 6-phosphate + ATP <=> D-Tagatose 1,6-bisphosphate + ADP (R03236, EC 2.7.1.11). Catalysed by ATP-dependent phosphofructokinase / diphosphate-dependent phosphofructokinase: pfkA_1, pfkA_2.
  myo-Inositol 4-phosphate <=> myo-Inositol. myo-Inositol 4-phosphate + H2O <=> myo-Inositol + Orthophosphate (R01186, EC 3.1.3.25). Catalysed by myo-inositol-1(or 4)-monophosphatase: impA.
  4-Aminobutyraldehyde <=> 4-Aminobutanoate. 4-Aminobutyraldehyde + NADP+ + H2O <=> 4-Aminobutanoate + NADPH + H+ (R01986, EC 1.2.1.3). Catalysed by aldehyde dehydrogenase (NAD+): MTP03_07050, MTP03_07180, MTP03_14530, MTP03_14610, MTP03_41680.
  4-Aminobutyraldehyde <=> 4-Aminobutanoate. 4-Aminobutyraldehyde + NAD+ + H2O <=> 4-Aminobutanoate + NADH + H+ (R02549, EC 1.2.1.3). Catalysed by aldehyde dehydrogenase (NAD+): MTP03_07050, MTP03_07180, MTP03_14530, MTP03_14610, MTP03_41680.
  Putrescine <=> N-Acetylputrescine. Acetyl-CoA + Putrescine <=> CoA + N-Acetylputrescine (R01154, EC 2.3.1.57). Catalysed by diamine N-acetyltransferase: MTP03_16630.
  Putrescine <=> 4-Aminobutyraldehyde. Putrescine + Pyruvate <=> 4-Aminobutyraldehyde + L-Alanine (R08714, EC 2.6.1.113). Catalysed by putrescine---pyruvate transaminase: MTP03_20050.
  L-Noradrenaline <=> 3,4-Dihydroxymandelaldehyde. L-Noradrenaline + H2O + Oxygen <=> 3,4-Dihydroxymandelaldehyde + Ammonia + Hydrogen peroxide (R02532, EC 1.4.3.4). Catalysed by monoamine oxidase: MTP03_00880, MTP03_00890.
  3,4-Dihydroxymandelaldehyde <=> L-Adrenaline. L-Adrenaline + H2O + Oxygen <=> 3,4-Dihydroxymandelaldehyde + Methylamine + Hydrogen peroxide (R02919, EC 1.4.3.4). Catalysed by monoamine oxidase: MTP03_00880, MTP03_00890.
  L-Metanephrine <=> 3-Methoxy-4-hydroxyphenylglycolaldehyde. L-Metanephrine + H2O + Oxygen <=> 3-Methoxy-4-hydroxyphenylglycolaldehyde + Hydrogen peroxide + Methylamine (R04894, EC 1.4.3.4). Catalysed by monoamine oxidase: MTP03_00880, MTP03_00890.
  3-Methoxy-4-hydroxyphenylglycolaldehyde <=> 3-Methoxy-4-hydroxymandelate. 3-Methoxy-4-hydroxyphenylglycolaldehyde + NAD+ + H2O <=> 3-Methoxy-4-hydroxymandelate + NADH + H+ (R04891, EC 1.2.1.5). Catalysed by aldehyde dehydrogenase (NAD(P)+): MTP03_40950.
  3-Methoxy-4-hydroxyphenylglycolaldehyde <=> 3-Methoxy-4-hydroxymandelate. 3-Methoxy-4-hydroxyphenylglycolaldehyde + NADP+ + H2O <=> 3-Methoxy-4-hydroxymandelate + NADPH + H+ (R04892, EC 1.2.1.5). Catalysed by aldehyde dehydrogenase (NAD(P)+): MTP03_40950.
  3,4-Dihydroxymandelaldehyde <=> 3,4-Dihydroxyphenylethyleneglycol. 3,4-Dihydroxyphenylethyleneglycol + NAD+ <=> 3,4-Dihydroxymandelaldehyde + NADH + H+ (R04880, EC 1.1.1.1). Catalysed by S-(hydroxymethyl)glutathione dehydrogenase / alcohol dehydrogenase: MTP03_33730.
  3,4-Dihydroxymandelaldehyde <=> 3,4-Dihydroxymandelate. 3,4-Dihydroxymandelaldehyde + NAD+ + H2O <=> 3,4-Dihydroxymandelate + NADH + H+ (R04882, EC 1.2.1.5). Catalysed by aldehyde dehydrogenase (NAD(P)+): MTP03_40950.
  3,4-Dihydroxymandelaldehyde <=> 3,4-Dihydroxymandelate. 3,4-Dihydroxymandelaldehyde + NADP+ + H2O <=> 3,4-Dihydroxymandelate + NADPH + H+ (R04883, EC 1.2.1.5). Catalysed by aldehyde dehydrogenase (NAD(P)+): MTP03_40950.
  L-Normetanephrine <=> 3-Methoxy-4-hydroxyphenylglycolaldehyde. L-Normetanephrine + H2O + Oxygen <=> 3-Methoxy-4-hydroxyphenylglycolaldehyde + Ammonia + Hydrogen peroxide (R04893, EC 1.4.3.4). Catalysed by monoamine oxidase: MTP03_00880, MTP03_00890.
  N-Methylhydantoin <=> N-Carbamoylsarcosine. ATP + N-Methylhydantoin + 2 H2O <=> ADP + Orthophosphate + N-Carbamoylsarcosine (R03187, EC 3.5.2.14). Catalysed by N-methylhydantoinase A: MTP03_03800; N-methylhydantoinase B: MTP03_03770, MTP03_07070.

This pathway is Metabolic pathways - Tsukamurella sp. PLM1.
KEGG pathway tsd01100
